One subsystem of AGORA2 Prevotella amnii DNF00058, a genome-scale metabolic model of Prevotella amnii DNF00058, version 2.01: 9 reactions and 6 genes.
Reactions are grouped by the subsystem they have in other AGORA2 strains.

1. acyl-carrier protein synthase, EC 2.7.8.7
   apoprotein + CoA -> acyl carrier protein + H+ + adenosine 3,5-bismonophosphate(4-)  (cytoplasm)

2. 3-methyl-2-oxobutanoate hydroxymethyltransferase, EC 2.1.2.11
   3-methyl-2-oxobutanoate + H2O + 5,10-Methylenetetrahydrofolate -> 2-Dehydropantoate + 5,6,7,8-Tetrahydrofolate  (cytoplasm)
   Genes: HMPREF9302_RS08420

3. pantothenate synthase, EC 6.3.2.1
   beta-alanine + ATP + (R)-Pantoate -> AMP + H+ + (R)-Pantothenate + Diphosphate  (cytoplasm)
   Genes: HMPREF9302_RS03080

4. Pantothenate Kinase, EC 2.7.1.33
   ATP + (R)-Pantothenate -> D-4-Phosphopantothenate + ADP + H+  (cytoplasm)
   Genes: HMPREF9302_RS06310

5. Phosphopantothenate-Cysteine Ligase, EC 6.3.2.-, 6.3.2.5
   D-4-Phosphopantothenate + ATP + L-cysteine -> N-((R)-4-Phosphopantothenoyl)-L-cysteine + AMP + H+ + Diphosphate  (cytoplasm)
   Genes: HMPREF9302_RS05800

6. Phosphopantothenoylcysteine Decarboxylase, EC 4.1.1.36
   N-((R)-4-Phosphopantothenoyl)-L-cysteine + H+ -> CO2 + Pantetheine 4-phosphate  (cytoplasm)
   Genes: HMPREF9302_RS05800 and HMPREF9302_RS05800

7. Phosphopantetheine Adenylyltransferase (Ec 2.7.7.3)
   ATP + H+ + Pantetheine 4-phosphate -> Dephospho-CoA + Diphosphate  (cytoplasm)
   Genes: HMPREF9302_RS05200

8. Dephospho Coenzyme A Kinase, EC 2.7.1.24
   ATP + Dephospho-CoA -> ADP + CoA + H+  (cytoplasm)
   Genes: HMPREF9302_RS05000

9. (R)-4-Phosphopantothenate:L-Cysteine Ligase Ec:6.3.2.5
   D-4-Phosphopantothenate + CTP + L-cysteine -> N-((R)-4-Phosphopantothenoyl)-L-cysteine + CMP + H+ + Diphosphate  (cytoplasm)
   Genes: HMPREF9302_RS05800

Subsystem: CoA synthesis